A KEGG organism pathway
Organism: Ensifer adhaerens Casida A (Prokaryotes > Bacteria > Alphaproteobacteria > Ensifer)
Derived from the reference map by orthology, which does not show that the pathway is active here.

[Genes]
FA04_06250: serine O-acetyltransferase [K00640; EC 2.3.1.30]
FA04_15555: serine O-acetyltransferase [K00640; EC 2.3.1.30]
FA04_23985: exopolysaccharide biosynthesis protein [K16566]
FA04_24030: succinoglycan biosynthesis protein exoa [K16557; EC 2.4.-.-]
FA04_24025: glycosyl transferase family 1 [K16558; EC 2.-.-.-]
FA04_24035: glycosyl transferase family A [K16556; EC 2.4.-.-]
FA04_23970: exopolysaccharide biosynthesis protein [K16568]
FA04_24040: glycosyl transferase [K16555; EC 2.4.-.-]
FA04_23995: glycosyl transferase family A [K16564; EC 2.4.-.-]
FA04_24005: succinoglycan biosynthesis protein exow [K16562; EC 2.4.-.-]
FA04_24015: succinoglycan biosynthesis protein exoh [K16560]
FA04_24000: succinoglycan biosynthesis protein exov [K16563]

The pathway described above: Exopolysaccharide biosynthesis - Ensifer adhaerens Casida A
KEGG pathway eah00543
Class: Metabolism > Glycan biosynthesis and metabolism
